Pathway: Folate transport and metabolism - Burkholderia pseudomallei 1026b
KEGG pathway bpz04981
Organism: Burkholderia pseudomallei 1026b (Prokaryotes > Bacteria > Betaproteobacteria > Burkholderia)
Derived from the reference map by orthology, which does not show that the pathway is active here.
Only part of this genome's gene assignments is listed here.
Class: Organismal Systems > Digestive system

Genes:
- BP1026B_I0834: dihydrofolate reductase [K00287; EC 1.5.1.3]
- metH2 (BP1026B_I3120): 5-methyltetrahydrofolate--homocysteine methyltransferase [K00548; EC 2.1.1.13]
- metH1 (BP1026B_I3121): methionine synthase [K00548; EC 2.1.1.13]
- thyA (BP1026B_I0839): thymidylate synthase [K00560; EC 2.1.1.45]
- BP1026B_II1167: thymidylate synthase protein [K00560; EC 2.1.1.45]
- glyA (BP1026B_I0555): serine hydroxymethyltransferase [K00600; EC 2.1.2.1]
- BP1026B_II0605: serine hydroxymethyltransferase [K00600; EC 2.1.2.1]
- BP1026B_I3251: 5-formyltetrahydrofolate cyclo-ligase family protein [K01934; EC 6.3.3.2]
